A KEGG organism pathway
Organism: Escherichia coli O104:H4 2011C-3493 (EAEC) (Prokaryotes > Bacteria > Enterobacteria > Escherichia)
Projected from a reference pathway through KEGG orthologs, so not all of it need apply to this organism.

Reactions
  O-1-Alk-1-enyl-2-acyl-sn-glycero-3-phosphoethanolamine => 1-(1-Alkenyl)-sn-glycero-3-phosphoethanolamine. O-1-Alk-1-enyl-2-acyl-sn-glycero-3-phosphoethanolamine + H2O <=> 1-(1-Alkenyl)-sn-glycero-3-phosphoethanolamine + Carboxylate (R07379, EC 3.1.1.4). Catalysed by phospholipase A1/A2: O3K_24750.
  1-Radyl-2-acyl-sn-glycero-3-phosphocholine => 1-Organyl-2-lyso-sn-glycero-3-phosphocholine. 1-Radyl-2-acyl-sn-glycero-3-phosphocholine + H2O <=> 1-Organyl-2-lyso-sn-glycero-3-phosphocholine + Carboxylate (R07387, EC 3.1.1.4). Catalysed by phospholipase A1/A2: O3K_24750.

Compounds on the reference map, across all species
sn-Glycero-3-phosphocholine; Plasmenylcholine; sn-Glycero-3-phosphoethanolamine; 2-Acetyl-1-alkyl-sn-glycero-3-phosphate; 1-Alkyl-sn-glycerol; 1-Alkyl-2-acylglycerol; Acylglycerone phosphate; 1-Alkenyl-2-acylglycerol; O-Alkylglycerone phosphate; 1-Alkyl-2-acetyl-sn-glycerol; 1-Alkyl-sn-glycero-3-phosphate; 1-Organyl-2-lyso-sn-glycero-3-phosphocholine; 1-O-Alkyl-2-acetyl-3-acyl-sn-glycerol; 1-Alkyl-2-acylglycerophosphoethanolamine; 1-(1-Alkenyl)-sn-glycero-3-phosphocholine; 2-Acetyl-1-alkyl-sn-glycero-3-phosphocholine; 1-(1-Alkenyl)-sn-glycero-3-phosphoethanolamine; O-1-Alk-1-enyl-2-acyl-sn-glycero-3-phosphoethanolamine; 1-Radyl-2-acyl-sn-glycero-3-phosphocholine; 2-Acyl-1-alkyl-sn-glycero-3-phosphate; 1-(1-Alkenyl)-sn-glycerol; 1-(1-Alkenyl)-sn-glycero-3-phosphate; 2-Acyl-1-(1-alkenyl)-sn-glycero-3-phosphate; Seminolipid; Galactosyl-1-alkyl-2-acylglycerol

The pathway described above: Ether lipid metabolism - Escherichia coli O104:H4 2011C-3493 (EAEC)
KEGG pathway esl00565
Class: Metabolism > Lipid metabolism

Related pathways
  Glycerophospholipid metabolism
